Cardiolipin Biosynthesis CL(18:1(9Z)/14:0/18:4(6Z,9Z,12Z,15Z)/22:6(4Z,7Z,10Z,13Z,16Z,19Z)) (SMP0213940)

Organism: Homo sapiens
Category: Metabolite Pathway / Metabolic

Reactions among these elements:
1. Dihydroxyacetone phosphate + NADH => Glycerol 3-phosphate + NAD; catalysed by Glycerol-3-phosphate dehydrogenase [NAD(+)], cytoplasmic (GPD1)
2. Oleoyl-CoA + Glycerol 3-phosphate => Coenzyme A + LysoPA(18:1(9Z)/0:0); catalysed by Glycerol-3-phosphate acyltransferase (GPAM), glycerol-3-phosphate acyltransferase

Proteins:
Glycerol-3-phosphate dehydrogenase [NAD(+)], cytoplasmic (GPD1, P21695); 1-Acyl-sn-glycerol-3-phosphate acyltransferase epsilon (AGPAT5, Q9NUQ2); Phosphatidate cytidylyltransferase 2 (CDS2, O95674); CDP-diacylglycerol--glycerol-3-phosphate 3-phosphatidyltransferase, mitochondrial (PGS1, Q32NB8); Phosphatidylglycerophosphatase and protein-tyrosine phosphatase 1 (PTPMT1, Q8WUK0); Cardiolipin synthase (CRLS1, Q9UJA2); Glycerol-3-phosphate acyltransferase

Genes in the diagram:
GPAM

Metabolites:
CDP-DG(18:1(9Z)/14:0); Coenzyme A; Cytidine monophosphate; Cytidine triphosphate; Dihydroxyacetone phosphate; Glycerol 3-phosphate; Hydrogen Ion; LysoPA(18:1(9Z)/0:0); NAD; NADH; Oleoyl-CoA; PA(18:1(9Z)/14:0); PG(16:0/16:0); PGP(18:1(9Z)/14:0); Phosphate; Pyrophosphate; Tetradecanoyl-CoA ; Water

Description:
Cardiolipin (CL) is an important component of the inner mitochondrial membrane where it constitutes about 20% of the total lipid composition. It is essential for the optimal function of numerous enzymes that are involved in mitochondrial energy metabolism (Wikipedia). Cardiolipin biosynthesis occurs mainly in the mitochondria, but there also exists an alternative synthesis route for CDP-diacylglycerol that takes place in the endoplasmic reticulum. This second route may supplement this pathway. All membrane-localized enzymes are coloured dark green in the image. First, dihydroxyacetone phosphate (or glycerone phosphate) from glycolysis is used by the cytosolic enzyme glycerol-3-phosphate dehydrogenase [NAD(+)] to synthesize sn-glycerol 3-phosphate. Second, the mitochondrial outer membrane enzyme glycerol-3-phosphate acyltransferase esterifies an acyl-group to the sn-1 position of sn-glycerol 3-phosphate to form 1-acyl-sn-glycerol 3-phosphate (lysophosphatidic acid or LPA). Third, the enzyme 1-acyl-sn-glycerol-3-phosphate acyltransferase converts LPA into phosphatidic acid (PA or 1,2-diacyl-sn-glycerol 3-phosphate) by esterifying an acyl-group to the sn-2 position of the glycerol backbone. PA is then transferred to the inner mitochondrial membrane to continue cardiolipin synthesis. Fourth, magnesium-dependent phosphatidate cytidylyltransferase catalyzes the conversion of PA into CDP-diacylglycerol. Fifth, CDP-diacylglycerol--glycerol-3-phosphate 3-phosphatidyltransferase synthesizes phosphatidylglycerophosphate (PGP). Sixth, phosphatidylglycerophosphatase and protein-tyrosine phosphatase dephosphorylates PGP to form phosphatidylglycerol (PG). Last, cardiolipin synthase catalyzes the synthesis of cardiolipin by transferring a phosphatidyl group from a second CDP-diacylglycerol to PG. It requires a divalent metal cation cofactor.

References:
PMID 16678169, PMID 21173190, PMID 22409430, PMID 18238778, PMID 24549054, PMID 7772607, PMID 14702039, PMID 17974005